One subsystem of Lactobacillus fermentum strain VRI-003 (Tjmoutinho/Lactobacillus), a genome-scale metabolic model of Limosilactobacillus fermentum: 6 reactions and 4 genes.
The model file names no subsystems; reactions are grouped by the subsystem or pathway that their identifiers have in BiGG, VMH, KEGG or MetaCyc, so a group may be only a fragment of its pathway.

1. (2S,3S)-3-hydroxy-2-methylbutanoyl-CoA:NAD+ oxidoreductase, EC 1.1.1.178, 1.1.1.35
   NAD + 2-methyl-3-hydroxy-butyryl-CoA ⇌ NADH + H+ + 2-Methylacetoacetyl-CoA  (cytosol)
   Genes: 1613_._132_._peg_._1084 or 1613_._132_._peg_._1084

2. acetyl-CoA:propanoyl-CoA 2-C-acetyltransferase, EC 2.3.1.16, 2.3.1.9
   Acetyl-CoA + Propionyl-CoA ⇌ CoA + 2-Methylacetoacetyl-CoA  (cytosol)
   Genes: 1613_._132_._peg_._1074

3. L-Isoleucine:2-oxoglutarate aminotransferase, EC 2.6.1.42
   2-Oxoglutarate + L-Isoleucine ⇌ L-Glutamate + 3MOP  (cytosol)
   Genes: 1613_._132_._peg_._371 or 1613_._132_._peg_._989

4. L-Valine:2-oxoglutarate aminotransferase, EC 2.6.1.42, 2.6.1.6
   2-Oxoglutarate + L-Valine ⇌ L-Glutamate + 3-Methyl-2-oxobutanoate  (cytosol)
   Genes: 1613_._132_._peg_._371 or 1613_._132_._peg_._989

5. L-Leucine:2-oxoglutarate aminotransferase, EC 2.6.1.42, 2.6.1.6, 2.6.1.67
   2-Oxoglutarate + L-Leucine ⇌ L-Glutamate + 4MOP  (cytosol)
   Genes: 1613_._132_._peg_._371 or 1613_._132_._peg_._989

6. (2S,3S)-3-Hydroxy-2-methylbutanoyl-CoA hydro-liase, EC 4.2.1.17
   2-methyl-3-hydroxy-butyryl-CoA → H2O + Tiglyl-CoA  (cytosol)

Genes: 1613_._132_._peg_._1084, 1613_._132_._peg_._371, 1613_._132_._peg_._989, 1613_._132_._peg_._1074

Subsystem: Valine, leucine and isoleucine degradation